Chloroalkane and chloroalkene degradation in Corynebacterium singulare
Subsystem of 161899.3 (emmamglass/ProbioticsAndWomensHealth), a genome-scale metabolic model of Corynebacterium singulare. It holds 6 reactions and 8 genes.
The model file names no subsystems; reactions are grouped by the subsystem or pathway that their identifiers have in BiGG, VMH, KEGG or MetaCyc, so a group may be only a fragment of its pathway.
The model names genes by KEGG entries, such as msg:MSMEI_6651. These are probably homologs, not this organism's own genes.

1. cis-3-Chloro-2-propene-1-ol:NAD+ oxidoreductase (rxn14089_c), EC 1.1.1.1
   cis-3-Chloro-2-propene-1-ol + NAD ⇌ cis-3-Chloroallyl aldehyde + NADH + H+  (cytosol)
   Genes: msg:MSMEI_6651 or car:cauri_0635

2. rxn06890 (rxn06890_c), EC 1.2.1.3
   H2O + cis-3-Chloroallyl aldehyde → cis-3-Chloroacrylic acid + 3 H+  (cytosol)
   Genes: bme:BMEII0141 or sld:T261_0279

3. ethylene oxide hydrolase (rxn04074_c), EC 3.3.2.10
   1,2-Ethanediol → Ethylene oxide + H2O  (cytosol)
   Genes: sch:Sphch_3450

4. Chloroacetaldehyde:NAD+ oxidoreductase (rxn03598_c), EC 1.2.1.-, 1.2.1.3
   2-Chloroethanal + H2O + NAD ⇌ Chloroacetic acid + NADH + 2 H+  (cytosol)
   Genes: bme:BMEII0141 or sld:T261_0279

5. Reduced Ferredoxin:Acetylene Oxidoreductase (Atp-Hydrolysing) (rxn06926_c), EC 1.18.6.1
   Ethyne + H2O + ATP + H+ + Reducedferredoxin ⇌ Ethylene + ADP + Phosphate + Oxidizedferredoxin  (cytosol)
   Genes: cew:EKH84_20865 or mig:Metig_1419

6. Formaldehyde dehydrogenase (rxn33272_c), EC 1.2.1.46
   H2O + NAD + Formaldehyde ⇌ NADH + Formate + 2 H+  (cytosol)
   Genes: malk:MalAC0309_0109